AGORA2 Helicobacter pylori UM045: Fatty acid synthesis
Organism: Helicobacter pylori UM045
99 reactions and 6 genes.
Reactions are grouped by the subsystem they have in other AGORA2 strains.

reaction | equation | compartment | EC | gene rule | PMID
3OAS2M3: 2-methylpropionyl-ACPmalonyl-[acyl-carrier-protein] C-acyltransferase (decarboxylating) | 2-methylpropionyl-ACP,isobutyryl-ACP + H+ + Malonyl-[acyl-carrier protein] => 4-methyl-3-oxo-pentanoyl-ACP + acyl carrier protein + CO2 | cytoplasm | 2.3.1.41 | H268_RS0101670 and H268_RS0100360 | -
3OAR4M5: 4-methyl-3-oxo-pentanoyl-ACPNADP+ oxidoreductase | 4-methyl-3-oxo-pentanoyl-ACP + H+ + NADPH <=> 4-methyl-3-hydroxy-pentanoyl-ACP + NADP+ | cytoplasm | 1.1.1.100 | H268_RS0101655 or H268_RS0103225 | -
3OAS3M4: 3-methylbutanoyl-ACPmalonyl-[acyl-carrier-protein] C-acyltransferase (decarboxylating) | 3-methylbutanoyl-ACP,isovaleryl-ACP + H+ + Malonyl-[acyl-carrier protein] => 5-methyl-3-oxo-hexanoyl-ACP + acyl carrier protein + CO2 | cytoplasm | 2.3.1.41 | H268_RS0100360 and H268_RS0101670 | -
3OAR5M6: 5-methyl-3-oxo-hexanoyl-ACPNADP+ oxidoreductase | 5-methyl-3-oxo-hexanoyl-ACP + H+ + NADPH <=> 5-methyl-3-hydroxy-hexanoyl-ACP + NADP+ | cytoplasm | 1.1.1.100 | H268_RS0103225 or H268_RS0101655 | -
3HAD5M6: 5-methyl-3-hydroxy-hexanoyl-ACP hydro-lyase | 5-methyl-3-hydroxy-hexanoyl-ACP => 5-methyl-trans-hex-2-enoyl-ACP + H2O | cytoplasm | 4.2.1.59 | - | -
EAR5M6x: 5-methyl-trans-hex-2-enoyl-ACPNAD+ oxidoreductase (A-specific) | 5-methyl-trans-hex-2-enoyl-ACP + H+ + NADH => 5-methyl-hexanoyl-ACP + NAD+ | cytoplasm | 1.3.1.9 | H268_RS0100325 | -
3OAS5M6: 5-methyl-hexanoyl-ACPmalonyl-[acyl-carrier-protein] C-acyltransferase (decarboxylating) | 5-methyl-hexanoyl-ACP + H+ + Malonyl-[acyl-carrier protein] => 7-methyl-3-oxo-octanoyl-ACP + acyl carrier protein + CO2 | cytoplasm | 2.3.1.41 | H268_RS0101670 and H268_RS0100360 | -
3OAR7M8: 7-methyl-3-oxo-octanoyl-ACPNADP+ oxidoreductase | 7-methyl-3-oxo-octanoyl-ACP + H+ + NADPH <=> 7-methyl-3-hydroxy-octanoyl-ACP + NADP+ | cytoplasm | 1.1.1.100 | H268_RS0103225 or H268_RS0101655 | -
3HAD7M8: 7-methyl-3-hydroxy-octanoyl-ACP hydro-lyase | 7-methyl-3-hydroxy-octanoyl-ACP => 7-methyl-trans-oct-2-enoyl-ACP + H2O | cytoplasm | 4.2.1.59 | - | -
EAR7M8x: 7-methyl-trans-oct-2-enoyl-ACPNAD+ oxidoreductase (A-specific) | 7-methyl-trans-oct-2-enoyl-ACP + H+ + NADH => 7-methyl-octanoyl-ACP + NAD+ | cytoplasm | 1.3.1.9 | H268_RS0100325 | -
3OAS7M8: 7-methyl-octanoyl-ACPmalonyl-[acyl-carrier-protein] C-acyltransferase (decarboxylating) | 7-methyl-octanoyl-ACP + H+ + Malonyl-[acyl-carrier protein] => 9-methyl-3-oxo-decanoyl-ACP + acyl carrier protein + CO2 | cytoplasm | 2.3.1.41 | H268_RS0100360 and H268_RS0101670 | -
3OAR9M10: 9-methyl-3-oxo-decanoyl-ACPNADP+ oxidoreductase | 9-methyl-3-oxo-decanoyl-ACP + H+ + NADPH <=> 9-methyl-3-hydroxy-decanoyl-ACP + NADP+ | cytoplasm | 1.1.1.100 | H268_RS0103225 or H268_RS0101655 | -
3HAD9M10: 9-methyl-3-hydroxy-decanoyl-ACP hydro-lyase | 9-methyl-3-hydroxy-decanoyl-ACP => 9-methyl-trans-dec-2-enoyl-ACP + H2O | cytoplasm | 4.2.1.59 | - | -
EAR9M10x: 9-methyl-trans-dec-2-enoyl-ACPNAD+ oxidoreductase (A-specific) | 9-methyl-trans-dec-2-enoyl-ACP + H+ + NADH => 9-methyl-decanoyl-ACP + NAD+ | cytoplasm | 1.3.1.9 | H268_RS0100325 | -
3OAS9M10: 9-methyl-decanoyl-ACPmalonyl-[acyl-carrier-protein] C-acyltransferase (decarboxylating) | 9-methyl-decanoyl-ACP + H+ + Malonyl-[acyl-carrier protein] => 11-methyl-3-oxo-dodecanoyl-ACP + acyl carrier protein + CO2 | cytoplasm | 2.3.1.41 | H268_RS0101670 and H268_RS0100360 | -
3OAR11M12: 11-methyl-3-oxo-dodecanoyl-ACPNADP+ oxidoreductase | 11-methyl-3-oxo-dodecanoyl-ACP + H+ + NADPH <=> 11-methyl-3-hydroxy-dodecanoyl-ACP + NADP+ | cytoplasm | 1.1.1.100 | H268_RS0101655 or H268_RS0103225 | -
3HAD11M12: 11-methyl-3-hydroxy-dodecanoyl-ACP hydro-lyase | 11-methyl-3-hydroxy-dodecanoyl-ACP => 11-methyl-trans-dodec-2-enoyl-ACP + H2O | cytoplasm | 4.2.1.59 | - | -
EAR11M12x: 11-methyl-trans-dodec-2-enoyl-ACPNAD+ oxidoreductase (A-specific) | 11-methyl-trans-dodec-2-enoyl-ACP + H+ + NADH => 11-methyl-dodecanoyl-ACP + NAD+ | cytoplasm | 1.3.1.9 | H268_RS0100325 | -
3OAS11M12: 11-methyl-dodecanoyl-ACPmalonyl-[acyl-carrier-protein] C-acyltransferase (decarboxylating) | 11-methyl-dodecanoyl-ACP + H+ + Malonyl-[acyl-carrier protein] => 13-methyl-3-oxo-tetra-decanoyl-ACP + acyl carrier protein + CO2 | cytoplasm | 2.3.1.41 | H268_RS0100360 and H268_RS0101670 | -
3OAR13M14: 13-methyl-3-oxo-tetra-decanoyl-ACPNADP+ oxidoreductase | 13-methyl-3-oxo-tetra-decanoyl-ACP + H+ + NADPH <=> 13-methyl-3-hydroxy-tetra-decanoyl-ACP + NADP+ | cytoplasm | 1.1.1.100 | H268_RS0101655 or H268_RS0103225 | -
3HAD13M14: 13-methyl-3-hydroxy-tetra-decanoyl-ACP hydro-lyase | 13-methyl-3-hydroxy-tetra-decanoyl-ACP => 13-methyl-trans-tetra-dec-2-enoyl-ACP + H2O | cytoplasm | 4.2.1.59 | - | -
EAR13M14x: 13-methyl-trans-tetra-dec-2-enoyl-ACPNAD+ oxidoreductase (A-specific) | 13-methyl-trans-tetra-dec-2-enoyl-ACP + H+ + NADH => 13-methyl-tetra-decanoyl-ACP + NAD+ | cytoplasm | 1.3.1.9 | H268_RS0100325 | -
3OAS13M14: 13-methyl-tetra-decanoyl-ACPmalonyl-[acyl-carrier-protein] C-acyltransferase (decarboxylating) | 13-methyl-tetra-decanoyl-ACP + H+ + Malonyl-[acyl-carrier protein] => 15-methyl-3-oxo-hexa-decanoyl-ACP + acyl carrier protein + CO2 | cytoplasm | 2.3.1.41 | H268_RS0101670 and H268_RS0100360 | -
3OAR15M16: 15-methyl-3-oxo-hexa-decanoyl-ACPNADP+ oxidoreductase | 15-methyl-3-oxo-hexa-decanoyl-ACP + H+ + NADPH <=> 15-methyl-3-hydroxy-hexa-decanoyl-ACP + NADP+ | cytoplasm | 1.1.1.100 | H268_RS0103225 or H268_RS0101655 | -
3HAD15M16: 15-methyl-3-hydroxy-hexa-decanoyl-ACP hydro-lyase | 15-methyl-3-hydroxy-hexa-decanoyl-ACP => 15-methyl-trans-hexa-dec-2-enoyl-ACP + H2O | cytoplasm | 4.2.1.59 | - | -
EAR15M16x: 15-methyl-trans-hexa-dec-2-enoyl-ACPNAD+ oxidoreductase (A-specific) | 15-methyl-trans-hexa-dec-2-enoyl-ACP + H+ + NADH => 15-methyl-hexa-decanoyl-ACP + NAD+ | cytoplasm | 1.3.1.9 | H268_RS0100325 | -
3OAS4M3O6: 4-methyl-3-oxo-hexanoyl-ACPmalonyl-[acyl-carrier-protein] C-acyltransferase (decarboxylating) | 2-methylbutanoyl-ACP,2-methylbutyryl-ACP + H+ + Malonyl-[acyl-carrier protein] => 4-methyl-3-oxo-hexanoyl-ACP + acyl carrier protein + CO2 | cytoplasm | 2.3.1.41 | H268_RS0101670 and H268_RS0100360 | -
3OAR4M6: 4-methyl-3-oxo-hexanoyl-ACPNADP+ oxidoreductase | 4-methyl-3-oxo-hexanoyl-ACP + H+ + NADPH <=> 4-methyl-3-hydroxy-hexanoyl-ACP + NADP+ | cytoplasm | 1.1.1.100 | H268_RS0101655 or H268_RS0103225 | -
3HAD4M6: 4-methyl-3-hydroxy-hexanoyl-ACP hydro-lyase | 4-methyl-3-hydroxy-hexanoyl-ACP => 4-methyl-trans-hex-2-enoyl-ACP + H2O | cytoplasm | 4.2.1.59 | - | -
EAR4M6x: 4-methyl-trans-hex-2-enoyl-ACPNAD+ oxidoreductase (A-specific) | 4-methyl-trans-hex-2-enoyl-ACP + H+ + NADH => 4-methyl-hexanoyl-ACP + NAD+ | cytoplasm | 1.3.1.9 | H268_RS0100325 | -
3OAS4M6: 4-methyl-hexanoyl-ACPmalonyl-[acyl-carrier-protein] C-acyltransferase (decarboxylating) | 4-methyl-hexanoyl-ACP + H+ + Malonyl-[acyl-carrier protein] => 6-methyl-3-oxo-octanoyl-ACP + acyl carrier protein + CO2 | cytoplasm | 2.3.1.41 | H268_RS0100360 and H268_RS0101670 | -
3OAR6M8: 6-methyl-3-oxo-octanoyl-ACPNADP+ oxidoreductase | 6-methyl-3-oxo-octanoyl-ACP + H+ + NADPH <=> 6-methyl-3-hydroxy-octanoyl-ACP + NADP+ | cytoplasm | 1.1.1.100 | H268_RS0101655 or H268_RS0103225 | -
3HAD6M8: 6-methyl-3-hydroxy-octanoyl-ACP hydro-lyase | 6-methyl-3-hydroxy-octanoyl-ACP => 6-methyl-trans-oct-2-enoyl-ACP + H2O | cytoplasm | 4.2.1.59 | - | -
EAR6M8x: 6-methyl-trans-oct-2-enoyl-ACPNAD+ oxidoreductase (A-specific) | 6-methyl-trans-oct-2-enoyl-ACP + H+ + NADH => 6-methyl-octanoyl-ACP + NAD+ | cytoplasm | 1.3.1.9 | H268_RS0100325 | -
3OAS6M8: 6-methyl-octanoyl-ACPmalonyl-[acyl-carrier-protein] C-acyltransferase (decarboxylating) | 6-methyl-octanoyl-ACP + H+ + Malonyl-[acyl-carrier protein] => 8-methyl-3-oxo-decanoyl-ACP + acyl carrier protein + CO2 | cytoplasm | 2.3.1.41 | H268_RS0100360 and H268_RS0101670 | -
3OAR8M10: 8-methyl-3-oxo-decanoyl-ACPNADP+ oxidoreductase | 8-methyl-3-oxo-decanoyl-ACP + H+ + NADPH <=> 8-methyl-3-hydroxy-decanoyl-ACP + NADP+ | cytoplasm | 1.1.1.100 | H268_RS0103225 or H268_RS0101655 | -
3HAD8M10: 8-methyl-3-hydroxy-decanoyl-ACP hydro-lyase | 8-methyl-3-hydroxy-decanoyl-ACP => 8-methyl-trans-dec-2-enoyl-ACP + H2O | cytoplasm | 4.2.1.59 | - | -
EAR8M10x: 8-methyl-trans-dec-2-enoyl-ACPNAD+ oxidoreductase (A-specific) | 8-methyl-trans-dec-2-enoyl-ACP + H+ + NADH => 8-methyl-decanoyl-ACP + NAD+ | cytoplasm | 1.3.1.9 | H268_RS0100325 | -
3OAS8M10: 8-methyl-decanoyl-ACPmalonyl-[acyl-carrier-protein] C-acyltransferase (decarboxylating) | 8-methyl-decanoyl-ACP + H+ + Malonyl-[acyl-carrier protein] => 10-methyl-3-oxo-dodecanoyl-ACP + acyl carrier protein + CO2 | cytoplasm | 2.3.1.41 | H268_RS0101670 and H268_RS0100360 | -
3OAR10M12: 10-methyl-3-oxo-dodecanoyl-ACPNADP+ oxidoreductase | 10-methyl-3-oxo-dodecanoyl-ACP + H+ + NADPH <=> 10-methyl-3-hydroxy-dodecanoyl-ACP + NADP+ | cytoplasm | 1.1.1.100 | H268_RS0101655 or H268_RS0103225 | -
3HAD10M12: 10-methyl-3-hydroxy-dodecanoyl-ACP hydro-lyase | 10-methyl-3-hydroxy-dodecanoyl-ACP => 10-methyl-trans-dodec-2-enoyl-ACP + H2O | cytoplasm | 4.2.1.59 | - | -
EAR10M12x: 10-methyl-trans-dodec-2-enoyl-ACPNAD+ oxidoreductase (A-specific) | 10-methyl-trans-dodec-2-enoyl-ACP + H+ + NADH => 10-methyl-dodecanoyl-ACP + NAD+ | cytoplasm | 1.3.1.9 | H268_RS0100325 | -
3OAS10M12: 10-methyl-dodecanoyl-ACPmalonyl-[acyl-carrier-protein] C-acyltransferase (decarboxylating) | 10-methyl-dodecanoyl-ACP + H+ + Malonyl-[acyl-carrier protein] => 12-methyl-3-oxo-tetra-decanoyl-ACP + acyl carrier protein + CO2 | cytoplasm | 2.3.1.41 | H268_RS0100360 and H268_RS0101670 | -
3OAR12M14: 12-methyl-3-oxo-tetra-decanoyl-ACPNADP+ oxidoreductase | 12-methyl-3-oxo-tetra-decanoyl-ACP + H+ + NADPH <=> 12-methyl-3-hydroxy-tetra-decanoyl-ACP + NADP+ | cytoplasm | 1.1.1.100 | H268_RS0103225 or H268_RS0101655 | -
3HAD12M14: 12-methyl-3-hydroxy-tetra-decanoyl-ACP hydro-lyase | 12-methyl-3-hydroxy-tetra-decanoyl-ACP => 12-methyl-trans-tetra-dec-2-enoyl-ACP + H2O | cytoplasm | 4.2.1.59 | - | -
EAR12M14x: 12-methyl-trans-tetra-dec-2-enoyl-ACPNAD+ oxidoreductase (A-specific) | 12-methyl-trans-tetra-dec-2-enoyl-ACP + H+ + NADH => 12-methyl-tetra-decanoyl-ACP + NAD+ | cytoplasm | 1.3.1.9 | H268_RS0100325 | -
3OAS12M14: 12-methyl-tetra-decanoyl-ACPmalonyl-[acyl-carrier-protein] C-acyltransferase (decarboxylating) | 12-methyl-tetra-decanoyl-ACP + H+ + Malonyl-[acyl-carrier protein] => 14-methyl-3-oxo-hexa-decanoyl-ACP + acyl carrier protein + CO2 | cytoplasm | 2.3.1.41 | H268_RS0101670 and H268_RS0100360 | -
3OAR14M16: 14-methyl-3-oxo-hexa-decanoyl-ACPNADP+ oxidoreductase | 14-methyl-3-oxo-hexa-decanoyl-ACP + H+ + NADPH <=> 14-methyl-3-hydroxy-hexa-decanoyl-ACP + NADP+ | cytoplasm | 1.1.1.100 | H268_RS0101655 or H268_RS0103225 | -
3HAD14M16: 14-methyl-3-hydroxy-hexa-decanoyl-ACP hydro-lyase | 14-methyl-3-hydroxy-hexa-decanoyl-ACP => 14-methyl-trans-hexa-dec-2-enoyl-ACP + H2O | cytoplasm | 4.2.1.59 | - | -
EAR14M16x: 14-methyl-trans-hexa-dec-2-enoyl-ACPNAD+ oxidoreductase (A-specific) | 14-methyl-trans-hexa-dec-2-enoyl-ACP + H+ + NADH => 14-methyl-hexa-decanoyl-ACP + NAD+ | cytoplasm | 1.3.1.9 | H268_RS0100325 | -
EAR10M11x: 10-methyl-trans-undec-2-enoyl-ACPNAD+ oxidoreductase (A-specific) | 10-methyl-trans-undec-2-enoyl-ACP + H+ + NADH => 10-methyl-undecanoyl-ACP + NAD+ | cytoplasm | 1.3.1.9 | H268_RS0100325 | -
3OAS10M11: 10-methyl-undecanoyl-ACPmalonyl-[acyl-carrier-protein] C-acyltransferase (decarboxylating) | 10-methyl-undecanoyl-ACP + H+ + Malonyl-[acyl-carrier protein] => 12-methyl-3-oxo-tridecanoyl-ACP + acyl carrier protein + CO2 | cytoplasm | 2.3.1.41 | H268_RS0101670 and H268_RS0100360 | -
3OAR12M13: 12-methyl-3-oxo-tridecanoyl-ACPNADP+ oxidoreductase | 12-methyl-3-oxo-tridecanoyl-ACP + H+ + NADPH <=> 12-methyl-3-hydroxy-tridecanoyl-ACP + NADP+ | cytoplasm | 1.1.1.100 | H268_RS0103225 or H268_RS0101655 | -
EAR12M13x: 12-methyl-trans-tridec-2-enoyl-ACPNAD+ oxidoreductase (A-specific) | 12-methyl-trans-tridec-2-enoyl-ACP + H+ + NADH => 12-methyl-tridecanoyl-ACP + NAD+ | cytoplasm | 1.3.1.9 | H268_RS0100325 | -
3OAS12M13: 12-methyl-tridecanoyl-ACPmalonyl-[acyl-carrier-protein] C-acyltransferase (decarboxylating) | 12-methyl-tridecanoyl-ACP + H+ + Malonyl-[acyl-carrier protein] => 14-methyl-3-oxo-pentadecanoyl-ACP + acyl carrier protein + CO2 | cytoplasm | 2.3.1.41 | H268_RS0100360 and H268_RS0101670 | -
3OAR14M15: 14-methyl-3-oxo-pentadecanoyl-ACPNADP+ oxidoreductase | 14-methyl-3-oxo-pentadecanoyl-ACP + H+ + NADPH <=> 14-methyl-3-hydroxy-pentadecanoyl-ACP + NADP+ | cytoplasm | 1.1.1.100 | H268_RS0103225 or H268_RS0101655 | -
EAR14M15x: 14-methyl-trans-pentadec-2-enoyl-ACPNAD+ oxidoreductase (A-specific) | 14-methyl-trans-pentadec-2-enoyl-ACP + H+ + NADH => 14-methyl-pentadecanoyl-ACP + NAD+ | cytoplasm | 1.3.1.9 | H268_RS0100325 | -
EAR4M5x: 4-methyl-trans-pent-2-enoyl-ACPNAD+ oxidoreductase (A-specific) | 4-methyl-trans-pent-2-enoyl-ACP + H+ + NADH => 4-methyl-pentanoyl-ACP + NAD+ | cytoplasm | 1.3.1.9 | H268_RS0100325 | -
3OAS4M5: 4-methyl-pentanoyl-ACPmalonyl-[acyl-carrier-protein] C-acyltransferase (decarboxylating) | 4-methyl-pentanoyl-ACP + H+ + Malonyl-[acyl-carrier protein] => 6-methyl-3-oxo-heptanoyl-ACP + acyl carrier protein + CO2 | cytoplasm | 2.3.1.41 | H268_RS0101670 and H268_RS0100360 | -
3OAR6M7: 6-methyl-3-oxo-heptanoyl-ACPNADP+ oxidoreductase | 6-methyl-3-oxo-heptanoyl-ACP + H+ + NADPH <=> 6-methyl-3-hydroxy-heptanoyl-ACP + NADP+ | cytoplasm | 1.1.1.100 | H268_RS0101655 or H268_RS0103225 | -
EAR6M7x: 6-methyl-trans-hept-2-enoyl-ACPNAD+ oxidoreductase (A-specific) | 6-methyl-trans-hept-2-enoyl-ACP + H+ + NADH => 6-methyl-heptanoyl-ACP + NAD+ | cytoplasm | 1.3.1.9 | H268_RS0100325 | -
3OAS6M7: 6-methyl-heptanoyl-ACPmalonyl-[acyl-carrier-protein] C-acyltransferase (decarboxylating) | 6-methyl-heptanoyl-ACP + H+ + Malonyl-[acyl-carrier protein] => 8-methyl-3-oxo-nonanoyl-ACP + acyl carrier protein + CO2 | cytoplasm | 2.3.1.41 | H268_RS0100360 and H268_RS0101670 | -
3OAR8M9: 8-methyl-3-oxo-nonanoyl-ACPNADP+ oxidoreductase | 8-methyl-3-oxo-nonanoyl-ACP + H+ + NADPH <=> 8-methyl-3-hydroxy-nonanoyl-ACP + NADP+ | cytoplasm | 1.1.1.100 | H268_RS0103225 or H268_RS0101655 | -
EAR8M9x: 8-methyl-trans-non-2-enoyl-ACPNAD+ oxidoreductase (A-specific) | 8-methyl-trans-non-2-enoyl-ACP + H+ + NADH => 8-methyl-nonanoyl-ACP + NAD+ | cytoplasm | 1.3.1.9 | H268_RS0100325 | -
3OAS8M9: 8-methyl-nonanoyl-ACPmalonyl-[acyl-carrier-protein] C-acyltransferase (decarboxylating) | 8-methyl-nonanoyl-ACP + H+ + Malonyl-[acyl-carrier protein] => 10-methyl-3-oxo-undecanoyl-ACP + acyl carrier protein + CO2 | cytoplasm | 2.3.1.41 | H268_RS0100360 and H268_RS0101670 | -
3OAR10M11: 10-methyl-3-oxo-undecanoyl-ACPNADP+ oxidoreductase | 10-methyl-3-oxo-undecanoyl-ACP + H+ + NADPH <=> 10-methyl-3-hydroxy-undecanoyl-ACP + NADP+ | cytoplasm | 1.1.1.100 | H268_RS0101655 or H268_RS0103225 | -
KAS14: beta-ketoacyl-ACP synthase | Acetyl-ACP + H+ + Malonyl-[acyl-carrier protein] => acyl carrier protein + Acetoacetyl-ACP + CO2 | cytoplasm | 2.3.1.41 | H268_RS0100360 and H268_RS0101670 | -
3OAR40: 3-oxoacyl-[acyl-carrier-protein] reductase (n-C4:0) | Acetoacetyl-ACP + H+ + NADPH <=> (3R)-3-Hydroxyacyl-[acyl-carrier protein] + NADP+ | cytoplasm | 1.1.1.100 | H268_RS0101655 or H268_RS0103225 or WP_024117712.1 | -
3HAD40: 3-hydroxyacyl-[acyl-carrier-protein] dehydratase (n-C4:0) | (3R)-3-Hydroxyacyl-[acyl-carrier protein] => But-2-enoyl-[acyl-carrier protein] + H2O | cytoplasm | 4.2.1.59 | - | -
EAR40x: enoyl-[acyl-carrier-protein] reductase (NADH) (n-C4:0) | But-2-enoyl-[acyl-carrier protein] + H+ + NADH => Butyryl-ACP (n-C4:0ACP) + NAD+ | cytoplasm | 1.3.1.9 | H268_RS0100325 | -
3OAS60: 3-oxoacyl-[acyl-carrier-protein] synthase (n-C6:0) | Butyryl-ACP (n-C4:0ACP) + H+ + Malonyl-[acyl-carrier protein] => 3-Oxohexanoyl-[acyl-carrier protein] + acyl carrier protein + CO2 | cytoplasm | 2.3.1.41 | H268_RS0100360 and H268_RS0101670 | -
3OAR60: 3-oxoacyl-[acyl-carrier-protein] reductase (n-C6:0) | 3-Oxohexanoyl-[acyl-carrier protein] + H+ + NADPH <=> (R)-3-Hydroxyhexanoyl-[acyl-carrier protein] + NADP+ | cytoplasm | 1.1.1.100 | H268_RS0101655 or H268_RS0103225 or WP_024117712.1 | -
3HAD60: 3-hydroxyacyl-[acyl-carrier-protein] dehydratase (n-C6:0) | (R)-3-Hydroxyhexanoyl-[acyl-carrier protein] => H2O + trans-Hex-2-enoyl-[acyl-carrier protein] | cytoplasm | 4.2.1.59 | - | -
EAR60x: enoyl-[acyl-carrier-protein] reductase (NADH) (n-C6:0) | H+ + NADH + trans-Hex-2-enoyl-[acyl-carrier protein] => Hexanoyl-ACP (n-C6:0ACP) + NAD+ | cytoplasm | 1.3.1.9 | H268_RS0100325 | -
3OAS80: 3-oxoacyl-[acyl-carrier-protein] synthase (n-C8:0) | H+ + Hexanoyl-ACP (n-C6:0ACP) + Malonyl-[acyl-carrier protein] => 3-Oxooctanoyl-[acyl-carrier protein] + acyl carrier protein + CO2 | cytoplasm | 2.3.1.41 | H268_RS0100360 and H268_RS0101670 | -
3OAR80: 3-oxoacyl-[acyl-carrier-protein] reductase (n-C8:0) | 3-Oxooctanoyl-[acyl-carrier protein] + H+ + NADPH <=> (R)-3-Hydroxyoctanoyl-[acyl-carrier protein] + NADP+ | cytoplasm | 1.1.1.100 | H268_RS0103225 or H268_RS0101655 or WP_024117712.1 | -
3HAD80: 3-hydroxyacyl-[acyl-carrier-protein] dehydratase (n-C8:0) | (R)-3-Hydroxyoctanoyl-[acyl-carrier protein] => H2O + trans-Oct-2-enoyl-[acyl-carrier protein] | cytoplasm | 4.2.1.59 | - | -
EAR80x: enoyl-[acyl-carrier-protein] reductase (NADH) (n-C8:0) | H+ + NADH + trans-Oct-2-enoyl-[acyl-carrier protein] => NAD+ + Octanoyl-ACP (n-C8:0ACP) | cytoplasm | 1.3.1.9 | H268_RS0100325 | -
3OAS100: 3-oxoacyl-[acyl-carrier-protein] synthase (n-C10:0) | H+ + Malonyl-[acyl-carrier protein] + Octanoyl-ACP (n-C8:0ACP) => 3-Oxodecanoyl-[acyl-carrier protein] + acyl carrier protein + CO2 | cytoplasm | 2.3.1.41 | H268_RS0101670 and H268_RS0100360 | -
3OAR100: 3-oxoacyl-[acyl-carrier-protein] reductase (n-C10:0) | 3-Oxodecanoyl-[acyl-carrier protein] + H+ + NADPH <=> (R)-3-Hydroxydecanoyl-[acyl-carrier protein] + NADP+ | cytoplasm | 1.1.1.100 | H268_RS0101655 or H268_RS0103225 or WP_024117712.1 | -
3HAD100: 3-hydroxyacyl-[acyl-carrier-protein] dehydratase (n-C10:0) | (R)-3-Hydroxydecanoyl-[acyl-carrier protein] => H2O + trans-Dec-2-enoyl-[acyl-carrier protein] | cytoplasm | 4.2.1.59 | - | -
EAR100x: enoyl-[acyl-carrier-protein] reductase (NADH) (n-C10:0) | H+ + NADH + trans-Dec-2-enoyl-[acyl-carrier protein] => Decanoyl-ACP (n-C10:0ACP) + NAD+ | cytoplasm | 1.3.1.9 | H268_RS0100325 | -
3OAS120: 3-oxoacyl-[acyl-carrier-protein] synthase (n-C12:0) | Decanoyl-ACP (n-C10:0ACP) + H+ + Malonyl-[acyl-carrier protein] => 3-Oxododecanoyl-[acyl-carrier protein] + acyl carrier protein + CO2 | cytoplasm | 2.3.1.41 | H268_RS0100360 and H268_RS0101670 | -
3OAR120: 3-oxoacyl-[acyl-carrier-protein] reductase (n-C12:0) | 3-Oxododecanoyl-[acyl-carrier protein] + H+ + NADPH <=> (R)-3-Hydroxydodecanoyl-[acyl-carrier protein] + NADP+ | cytoplasm | 1.1.1.100 | H268_RS0103225 or H268_RS0101655 or WP_024117712.1 | -
3HAD120: 3-hydroxyacyl-[acyl-carrier-protein] dehydratase (n-C12:0) | (R)-3-Hydroxydodecanoyl-[acyl-carrier protein] => H2O + trans-Dodec-2-enoyl-[acyl-carrier protein] | cytoplasm | 4.2.1.59 | - | -
EAR120x: enoyl-[acyl-carrier-protein] reductase (NADH) (n-C12:0) | H+ + NADH + trans-Dodec-2-enoyl-[acyl-carrier protein] => Dodecanoyl-ACP (n-C12:0ACP) + NAD+ | cytoplasm | 1.3.1.9 | H268_RS0100325 | -
3OAS140: 3-oxoacyl-[acyl-carrier-protein] synthase (n-C14:0) | Dodecanoyl-ACP (n-C12:0ACP) + H+ + Malonyl-[acyl-carrier protein] => 3-Oxotetradecanoyl-[acyl-carrier protein] + acyl carrier protein + CO2 | cytoplasm | 2.3.1.41 | H268_RS0101670 and H268_RS0100360 | -
3OAR140: 3-oxoacyl-[acyl-carrier-protein] reductase (n-C14:0) | 3-Oxotetradecanoyl-[acyl-carrier protein] + H+ + NADPH <=> (R)-3-Hydroxytetradecanoyl-[acyl-carrier protein] + NADP+ | cytoplasm | 1.1.1.100 | H268_RS0101655 or H268_RS0103225 or WP_024117712.1 | -
3HAD140: 3-hydroxyacyl-[acyl-carrier-protein] dehydratase (n-C14:0) | (R)-3-Hydroxytetradecanoyl-[acyl-carrier protein] => H2O + trans-Tetradec-2-enoyl-[acyl-carrier protein] | cytoplasm | 4.2.1.59 | - | -
EAR140x: enoyl-[acyl-carrier-protein] reductase (NADH) (n-C14:0) | H+ + NADH + trans-Tetradec-2-enoyl-[acyl-carrier protein] => Myristoyl-ACP (n-C14:0ACP) + NAD+ | cytoplasm | 1.3.1.9 | H268_RS0100325 | -
3OAS160: 3-oxoacyl-[acyl-carrier-protein] synthase (n-C16:0) | H+ + Malonyl-[acyl-carrier protein] + Myristoyl-ACP (n-C14:0ACP) => 3-Oxohexadecanoyl-[acyl-carrier protein] + acyl carrier protein + CO2 | cytoplasm | 2.3.1.41 | H268_RS0100360 and H268_RS0101670 | -
3OAR160: 3-oxoacyl-[acyl-carrier-protein] reductase (n-C16:0) | 3-Oxohexadecanoyl-[acyl-carrier protein] + H+ + NADPH <=> R-3-hydroxypalmitoyl-[acyl-carrier protein] + NADP+ | cytoplasm | 1.1.1.100 | H268_RS0103225 or H268_RS0101655 or WP_024117712.1 | -
3HAD160: 3-hydroxyacyl-[acyl-carrier-protein] dehydratase (n-C16:0) | R-3-hydroxypalmitoyl-[acyl-carrier protein] => H2O + trans-Hexadec-2-enoyl-[acyl-carrier protein] | cytoplasm | 4.2.1.59 | - | -
EAR160x: enoyl-[acyl-carrier-protein] reductase (NADH) (n-C16:0) | H+ + NADH + trans-Hexadec-2-enoyl-[acyl-carrier protein] => NAD+ + Palmitoyl-ACP (n-C16:0ACP) | cytoplasm | 1.3.1.9 | H268_RS0100325 | -
3OAS180: 3-oxoacyl-[acyl-carrier-protein] synthase (n-C18:0) | H+ + Malonyl-[acyl-carrier protein] + Palmitoyl-ACP (n-C16:0ACP) => 3-Oxooctadecanoyl-[acyl-carrier protein] + acyl carrier protein + CO2 | cytoplasm | 2.3.1.41 | H268_RS0100360 and H268_RS0101670 | -
3OAR180: 3-oxoacyl-[acyl-carrier-protein] reductase (n-C18:0) | 3-Oxooctadecanoyl-[acyl-carrier protein] + H+ + NADPH <=> (R)-3-Hydroxyoctadecanoyl-[acyl-carrier protein] + NADP+ | cytoplasm | 1.1.1.100 | H268_RS0101655 or H268_RS0103225 | -
3HAD180: 3-hydroxyacyl-[acyl-carrier-protein] dehydratase (n-C18:0) | (R)-3-Hydroxyoctadecanoyl-[acyl-carrier protein] => H2O + trans-octadec-2-enoyl-[acyl-carrier protein] | cytoplasm | 4.2.1.59 | - | -
EAR180x: enoyl-[acyl-carrier-protein] reductase (NADH) (n-C18:0) | H+ + NADH + trans-octadec-2-enoyl-[acyl-carrier protein] => NAD+ + Octadecanoyl-ACP (n-C18:0ACP) | cytoplasm | 1.3.1.9 | H268_RS0100325 | -
r1314: Fatty Acid Synthase Polyunsaturated Fatty Acid Biosynthesis | 3-Oxostearoyl-ACP + H+ + NADPH => 3-Hydroxystearoyl-ACP + NADP+ | cytoplasm | 2.3.1.85 | WP_024117712.1 | -

Genes: H268_RS0101655, H268_RS0103225, WP_024117712.1, H268_RS0101670, H268_RS0100360, H268_RS0100325